Cell Wall and Capsule in an organism or community that the file does not name (part 1 of 2)
Subsystem of mmc1iAF (jimkell/mostSandbox), a genome-scale metabolic model of an organism or community that the file does not name. It holds 113 reactions and 49 genes.

1. Acetyl-CoA:D-glucosamine-1-phosphate N-acetyltransferase (rxn03638), EC 2.3.1.157
   Acetyl CoA + alpha D Glucosamine 1 phosphate → CoA_C21H33N7O16P3S + H+_H + N Acetyl D glucosamine 1 phosphate  (cytosol)
   Genes: MUY_00056

2. UTP:N-acetyl-alpha-D-glucosamine-1-phosphate uridylyltransferase (rxn00293), EC 2.7.7.23
   UTP_C9H12N2O15P3 + N Acetyl D glucosamine 1 phosphate ⇌ Pyrophosphate_H2O7P2 + UDP N acetyl D glucosamine  (cytosol)
   Genes: MUY_00056

3. CTP:sn-glycerol-3-phosphate cytidylyltransferase (rxn00621), EC 2.7.7.39
   CTP_C9H13N3O14P3 + sn Glycerol 3 phosphate ⇌ Pyrophosphate_H2O7P2 + CDP glycerol  (cytosol)
   Genes: MUY_03951

4. isopentadecanoyl-lipoteichoic acid synthesis (n=24), linked, unsubstituted (rxn10295), EC 2.7.8.12
   24 CDP glycerol + Diglucosyl 1,2 diisopentadecanoylglycerol ⇌ 24 CMP_C9H13N3O8P + Isopentadecanoyllipoteichoic_acid (n=24), linked, unsubstituted_C117H228O135P24  (cytosol)
   Genes: MUY_03950

5. isopentadecanoyl-lipoteichoic acid synthesis (n=24), unlinked, D-alanine substituted (rxn10322)
   24 ATP_C10H13N5O13P3 + 24 D Alanine + Isopentadecanoyllipoteichoic_acid (n=24), linked, unsubstituted_C117H228O135P24 → 24 Pyrophosphate_H2O7P2 + 24 AMP_C10H13N5O7P + Isopentadecanoyllipoteichoic_acid (n=24), linked, D_alanine substituted_C189H348N24O159P24  (cytosol)
   Genes: MUY_03927

6. Lipoteichoic acid biosynthesis (rxn10200)
   0.004866 Palmitoyllipoteichoic_acid (n=24), linked, unsubstituted_C119H232O135P24 + 0.001122 Myristoyllipoteichoic_acid (n=24), linked, unsubstituted_C115H224O135P24 + 0.001761 Stearoyllipoteichoic_acid (n=24), linked, unsubstituted_C123H240O135P24 + 0.003687 Isoheptadecanoyllipoteichoic_acid (n=24), linked, unsubstituted_C121H236O135P24 + 0.008667 Anteisoheptadecanoyllipoteichoic_acid (n=24), linked, unsubstituted_C121H236O135P24 + 0.0005365 Isotetradecanoyllipoteichoic_acid (n=24), linked, unsubstituted_C115H224O135P24 + 0.009356 Isopentadecanoyllipoteichoic_acid (n=24), linked, unsubstituted_C117H228O135P24 + 0.01585 Anteisopentadecanoyllipoteichoic_acid (n=24), linked, unsubstituted_C117H228O135P24 + 0.002264 Isohexadecanoyllipoteichoic_acid (n=24), linked, unsubstituted_C119H232O135P24 + 0.002269 Palmitoyllipoteichoic_acid (n=24), linked, glucose substituted_C263H472O255P24 + 0.0005201 Myristoyllipoteichoic_acid (n=24), linked, glucose substituted_C259H464O255P24 + 0.0008257 Stearoyllipoteichoic_acid (n=24), linked, glucose substituted_C267H480O255P24 + 0.001724 Isoheptadecanoyllipoteichoic_acid (n=24), linked, glucose substituted_C265H476O255P24 + 0.004053 Anteisoheptadecanoyllipoteichoic_acid (n=24), linked, glucose substituted_C265H476O255P24 + 0.0002488 Isotetradecanoyllipoteichoic_acid (n=24), linked, glucose substituted_C259H464O255P24 + 0.00435 Isopentadecanoyllipoteichoic_acid (n=24), linked, glucose substituted_C261H468O255P24 + 0.00737 Anteisopentadecanoyllipoteichoic_acid (n=24), linked, glucose substituted_C261H468O255P24 + 0.001056 Isohexadecanoyllipoteichoic_acid (n=24), linked, glucose substituted_C263H472O255P24 + 0.002032 Palmitoyllipoteichoic_acid (n=24), linked, N_acetyl_D_glucosamine_C311H544N24O255P24 + 0.0004655 Myristoyllipoteichoic_acid (n=24), linked, N_acetyl_D_glucosamine_C307H536N24O255P24 + 0.0007401 Stearoyllipoteichoic_acid (n=24), linked, N_acetyl_D_glucosamine_C315H552N24O255P24 + 0.001545 Isoheptadecanoyllipoteichoic_acid (n=24), linked, N_acetyl_D_glucosamine_C313H548N24O255P24 + 0.003631 Anteisoheptadecanoyllipoteichoic_acid (n=24), linked, N_acetyl_D_glucosamine_C313H548N24O255P24 + 0.0002227 Isotetradecanoyllipoteichoic_acid (n=24), linked, N_acetyl_D_glucosamine_C307H536N24O255P24 + 0.003895 Isopentadecanoyllipoteichoic_acid (n=24), linked, N_acetyl_D_glucosamine_C309H540N24O255P24 + 0.006599 Anteisopentadecanoyllipoteichoic_acid (n=24), linked, N_acetyl_D_glucosamine_C309H540N24O255P24 + 0.0009457 Isohexadecanoyllipoteichoic_acid (n=24), linked, N_acetyl_D_glucosamine_C311H544N24O255P24 + 0.006441 Palmitoyllipoteichoic_acid (n=24), linked, D_alanine substituted_C191H352N24O159P24 + 0.00148 Myristoyllipoteichoic_acid (n=24), linked, D_alanine substituted_C187H342N24O159P24 + 0.002339 Stearoyllipoteichoic_acid (n=24), linked, D_alanine substituted_C195H360N24O159P24 + 0.004889 Isoheptadecanoyllipoteichoic_acid (n=24), linked, D_alanine substituted_C193H356N24O159P24 + 0.01149 Anteisoheptadecanoyllipoteichoic_acid (n=24), linked, D_alanine substituted_C193H356N24O159P24 + 0.0007078 Isotetradecanoyllipoteichoic_acid (n=24), linked, D_alanine substituted_C187H344N24O159P24 + 0.01236 Isopentadecanoyllipoteichoic_acid (n=24), linked, D_alanine substituted_C189H348N24O159P24 + 0.02094 Anteisopentadecanoyllipoteichoic_acid (n=24), linked, D_alanine substituted_C189H349N24O159P24 + 0.002997 Isohexadecanoyllipoteichoic_acid (n=24), linked, D_alanine substituted_C191H352N24O159P24 ⇌ Lipoteichoic_acid content  (cytosol)

7. isopentadecanoyl-lipoteichoic acid synthesis (n=24), linked, glucose substituted (rxn10304), EC 2.4.1.52
   24 UDP glucose + Isopentadecanoyllipoteichoic_acid (n=24), linked, unsubstituted_C117H228O135P24 ⇌ 24 UDP_C9H12N2O12P2 + Isopentadecanoyllipoteichoic_acid (n=24), linked, glucose substituted_C261H468O255P24  (cytosol)

8. UDP-N-acetyl-D-glucosamine 2-epimerase (rxn00292), EC 5.1.3.14
   H2O_H2O + UDP N acetyl D glucosamine ⇌ UDP_C9H12N2O12P2 + N Acetyl D mannosamine  (cytosol)
   Genes: MUY_03943

9. UDP-N-acetyl-D-mannosamine:N-acetyl-beta-D- (rxn03852), EC 2.4.1.187
   UDP N acetyl D mannosamine + N Acetyl D glucosaminyldiphosphoundecaprenol ⇌ UDP_C9H12N2O12P2 + N Acetyl beta D mannosaminyl 1,4 N acetyl D glucosaminyldiphosphoundecaprenol  (cytosol)
   Genes: MUY_03952

10. CDP-glycerol:poly(glycerophosphate) glycerophosphotransferase (rxn10192), EC 2.7.8.12
   45 CDP glycerol + N Acetyl beta D mannosaminyl 1,4 N acetyl D glucosaminyldiphosphoundecaprenol ⇌ 45 CMP_C9H13N3O8P + 45(Phosphoglyceryl) N Acetyl beta D mannosaminyl 1,4 N acetyl D glucosaminyldiphosphoundecaprenol  (cytosol)
   Genes: MUY_03953 and MUY_03950

11. Poly(glycerol-phosphate) alpha-glucosyltransferase (rxn10193), EC 2.4.1.52
   45 UDP glucose + 45(Phosphoglyceryl) N Acetyl beta D mannosaminyl 1,4 N acetyl D glucosaminyldiphosphoundecaprenol ⇌ 45 UDP_C9H12N2O12P2 + 45(Glucosyl phosphoglyceryl) N Acetyl beta D mannosaminyl 1,4 N acetyl D glucosaminyldiphosphoundecaprenol  (cytosol)

12. Teichoic acid (glucose substituted) export (rxn10195), EC 3.6.3.40
   45(Glucosyl phosphoglyceryl) N Acetyl beta D mannosaminyl 1,4 N acetyl D glucosaminyldiphosphoundecaprenol + Peptidoglycan_polymer (n_1 subunits)_C40H63N8O21R ⇌ Undecaprenyl phosphate + glycerol_teichoic acid (n=45), linked, glucose substituted_C461H809N10O484P46R  (cytosol)
   Genes: MUY_03946 and MUY_03947

13. Cell wall biosynthesis (rxn10198)
   0.0145 tcam_C420H692N30O391P30 + 0.453 Peptidoglycan_polymer (n subunits)_C80H125N16O42R + 0.016 glycerol_teichoic acid (n=45), linked, unsubstituted_C191H359N10O259P46R + 0.0112 glycerol_teichoic acid (n=45), linked, D_ala substituted_C326H584N55O304P46R + 0.00808 glycerol_teichoic acid (n=45), linked, glucose substituted_C461H809N10O484P46R ⇌ Cell wall + 0.48828 Peptidoglycan_polymer (n_1 subunits)_C40H63N8O21R  (cytosol)
   Genes: MUY_00581

14. Peptidoglycan subunit synthesis (rxn10199)
   Undecaprenyl diphospho N acetylmuramoyl (N acetylglucosamine) L alanyl D glutamyl meso 2,6 diaminopimeloyl D alanyl D alanine + Peptidoglycan_polymer (n_1 subunits)_C40H63N8O21R ⇌ Undecaprenyl diphosphate + Peptidoglycan_polymer (n subunits)_C80H125N16O42R  (cytosol)
   Genes: (MUY_02749) or (MUY_00167)

15. Undecaprenyl-diphosphate phosphohydrolase (rxn03901), EC 3.6.1.27
   H2O_H2O + Undecaprenyl diphosphate → Orthophosphate_HO4P + H+_H + Undecaprenyl phosphate  (cytosol)
   Genes: MUY_03419

16. 10-methyl-trans-undec-2-enoyl-ACP:NAD+ oxidoreductase (A-specific) (rxn05448), EC 1.3.1.0
   NADH_C21H27N7O14P2 + H+_H + 10 methyl trans undec 2 enoyl ACP → NAD+_C21H26N7O14P2 + 10 methyl undecanoyl ACP  (cytosol)
   Genes: (MUY_01329) or (MUY_03428)

17. Dodecanoyl-[acyl-carrier protein]:malonyl-CoA (rxn05324), EC 1.3.1.9
   NADH_C21H27N7O14P2 + H+_H + trans Dodec 2 enoyl [acp] → NAD+_C21H26N7O14P2 + Dodecanoyl [acyl carrier protein]  (cytosol)
   Genes: (MUY_01329) or (MUY_03428)

18. Phosphoenolpyruvate:UDP-N-acetyl-D-glucosamine (rxn00461), EC 2.5.1.7
   UDP N acetyl D glucosamine + Phosphoenolpyruvate_C3H3O6P ⇌ Orthophosphate_HO4P + H+_H + UDP N acetyl 3 (1 carboxyvinyl) D glucosamine  (cytosol)
   Genes: MUY_04057

19. anteisopentadecanoyl-lipoteichoic acid synthesis (n=24), unlinked, D-alanine substituted (rxn10323)
   24 ATP_C10H13N5O13P3 + H+_H + 24 D Alanine + Anteisopentadecanoyllipoteichoic_acid (n=24), linked, unsubstituted_C117H228O135P24 → 24 Pyrophosphate_H2O7P2 + 24 AMP_C10H13N5O7P + Anteisopentadecanoyllipoteichoic_acid (n=24), linked, D_alanine substituted_C189H349N24O159P24  (cytosol)
   Genes: MUY_03927

20. UDP-N-acetylmuramate:NADP+ oxidoreductase (rxn02285), EC 1.1.1.158
   NADPH_C21H27N7O17P3 + H+_H + UDP N acetyl 3 (1 carboxyvinyl) D glucosamine → NADP+_C21H26N7O17P3 + UDP N acetylmuramate  (cytosol)
   Genes: MUY_01749

21. UDP-N-acetylmuramate:L-alanine ligase (ADP-forming) (rxn02286), EC 6.3.2.8
   ATP_C10H13N5O13P3 + L Alanine + UDP N acetylmuramate → ADP_C10H13N5O10P2 + Orthophosphate_HO4P + H+_H + UDP N acetylmuramoyl L alanine  (cytosol)
   Genes: MUY_03274

22. teichuronic acid (n=45), unlinked, GalNAc-GlcA repeated (rxn09996)
   45 UDP glucuronate + 45 UDP N acetyl D galactosamine ⇌ 45 UDP_C9H12N2O12P2 + 45 H+_H + 45 UMP_C9H12N2O9P + teichuronic_acid (GlcA + GalNac, 45 repeating unit)_C630H945N45O630P45  (cytosol)
   Genes: MUY_03930 and MUY_03931 and MUY_03932 and MUY_03933 and MUY_03936 and MUY_03937 and MUY_03938

23. myristoyl-lysylphosphatidylglycerol synthesis (rxn10326)
   ATP_C10H13N5O13P3 + L Lysine + H+_H + Phosphatidylglycerol ditetradecanoyl → Pyrophosphate_H2O7P2 + AMP_C10H13N5O7P + Myristoyllysylphophatidylglycerol_C40H80N2O11P  (cytosol)

24. Lipid composition reaction (B. subtilis) (rxn10201)
   0.01816 phosphatidylethanolamine ditetradecanoyl + 0.07327 phosphatidylethanolamine dihexadecanoyl + 0.02483 phosphatidylethanolamine dioctadecanoyl + 0.005699 Phosphatidylglycerol ditetradecanoyl + 0.02308 Phosphatidylglycerol dihexadecanoyl + 0.007846 Phosphatidylglycerol dioctadecanoyl + 0.05369 Diisoheptadecanoylphosphatidylethanolamine_C39H78NO8P + 0.1262 Dianteisoheptadecanoylphosphatidylethanolamine_C39H78NO8P + 0.008684 Diisotetradecanoylphosphatidylethanolamine_C33H66NO8P + 0.1459 Diisopentadecanoylphosphatidylethanolamine_C35H70NO8P + 0.2473 Dianteisopentadecanoylphosphatidylethanolamine_C35H70NO8P + 0.0341 Diisohexadecanoylphosphatidylethanolamine_C37H74NO8P + 0.008709 Triglucosyl 1,2 dipalmitoylglycerol + 0.002095 Triglucosyl 1,2 dimyristoylglycerol + 0.003029 Triglucosyl 1,2 distearoylglycerol + 0.006468 Triglucosyl 1,2 diisoheptadecanoylglycerol + 0.0152 Triglucosyl 1,2 dianteisoheptadecanoylglycerol + 0.001002 Triglucosyl 1,2 diisotetradecanoylglycerol + 0.0171 Triglucosyl 1,2 diisopentadecanoylglycerol + 0.02897 Triglucosyl 1,2 dianteisopentadecanoylglycerol + 0.004053 Triglucosyl 1,2 diisohexadecanoylglycerol + 0.01694 Diisoheptadecanoylphosphatidylglycerol_C40H78O10P + 0.03982 Dianteisoheptadecanoylphosphatidylglycerol_C40H78O10P + 0.002726 Diisotetradecanoylphosphatidylglycerol_C34H66O10P + 0.04589 Diisopentadecanoylphosphatidylglycerol_C36H70O10P + 0.07776 Dianteisopentadecanoylphosphatidylglycerol_C36H70O10P + 0.01074 Diisohexadecanoylphosphatidylglycerol_C38H74O10P + 0.01447 Diglucosyl 1,2 dipalmitoylglycerol + 0.003517 Diglucosyl 1,2 dimyristoylglycerol + 0.004989 Diglucosyl 1,2 distearoylglycerol + 0.0107 Diglucosyl 1,2 diisoheptadecanoylglycerol + 0.02515 Diglucosyl 1,2 dianteisoheptadecanoylglycerol + 0.001682 Diglucosyl 1,2 diisotetradecanoylglycerol + 0.02855 Diglucosyl 1,2 diisopentadecanoylglycerol + 0.04838 Diglucosyl 1,2 dianteisopentadecanoylglycerol + 0.006735 Diglucosyl 1,2 diisohexadecanoylglycerol + 0.01119 Monoglucosyl 1,2 dipalmitoylglycerol + 0.00276 Monoglucosyl 1,2 dimyristoylglycerol + 0.003807 Monoglucosyl 1,2 distearoylglycerol + 0.008216 Monoglucosyl 1,2 diisoheptadecanoylglycerol + 0.01931 Monoglucosyl 1,2 dianteisoheptadecanoylglycerol + 0.00132 Monoglucosyl 1,2 diisotetradecanoylglycerol + 0.02224 Monoglucosyl 1,2 diisopentadecanoylglycerol + 0.03768 Monoglucosyl 1,2 dianteisopentadecanoylglycerol + 0.005208 Monoglucosyl 1,2 diisohexadecanoylglycerol + 0.002845 Palmitoyllysylphophatidylglycerol_C44H88N2O11P + 0.0006934 Myristoyllysylphophatidylglycerol_C40H80N2O11P + 0.0009777 Stearoyllysylphophatidylglycerol_C48H96N2O11P + 0.0021 Isoheptadecanoyllysylphophatidylglycerol_C46H92N2O11P + 0.004935 Anteisoheptadecanoyllysylphophatidylglycerol_C46H92N2O11P + 0.0003316 Isotetradecanoyllysylphophatidylglycerol_C40H80N2O11P + 0.005621 Isopentadecanoyllysylphophatidylglycerol_C42H84N2O11P + 0.009523 Anteisopentadecanoyllysylphophatidylglycerol_C42H84N2O11P + 0.001324 Isohexadecanoyllysylphophatidylglycerol_C44H88N2O11P + 0.0005977 Palmitoylcardiolipin_C73H140O17P2 + 0.0001484 Myristoylcardiolipin_C65H124O17P2 + 0.0002022 Stearoylcardiolipin_C81H156O17P2 + 0.0004375 Isoheptadecanoylcardiolipin_C77H148O17P2 + 0.001028 Anteisoheptadecanoylcardiolipin_C77H148O17P2 + 0.001192 Isopentadecanoylcardiolipin_C69H132O17P2 + 0.002019 Anteisopentadecanoylcardiolipin_C69H132O17P2 + 0.0002781 Isohexadecanoylcardiolipin_C73H140O17P2 ⇌ Lipid composition  (cytosol)

25. palmitoyl-lysylphosphatidylglycerol synthesis (rxn10325)
   ATP_C10H13N5O13P3 + L Lysine + H+_H + Phosphatidylglycerol dihexadecanoyl → Pyrophosphate_H2O7P2 + AMP_C10H13N5O7P + Palmitoyllysylphophatidylglycerol_C44H88N2O11P  (cytosol)

26. stearoyl-lysylphosphatidylglycerol synthesis (rxn10327)
   ATP_C10H13N5O13P3 + L Lysine + H+_H + Phosphatidylglycerol dioctadecanoyl → Pyrophosphate_H2O7P2 + AMP_C10H13N5O7P + Stearoyllysylphophatidylglycerol_C48H96N2O11P  (cytosol)

27. isoheptadecanoyl-lysylphosphatidylglycerol synthesis (rxn10328)
   ATP_C10H13N5O13P3 + L Lysine + H+_H + Diisoheptadecanoylphosphatidylglycerol_C40H78O10P → Pyrophosphate_H2O7P2 + AMP_C10H13N5O7P + Isoheptadecanoyllysylphophatidylglycerol_C46H92N2O11P  (cytosol)

28. anteisoheptadecanoyl-lysylphosphatidylglycerol synthesis (rxn10329)
   ATP_C10H13N5O13P3 + L Lysine + H+_H + Dianteisoheptadecanoylphosphatidylglycerol_C40H78O10P → Pyrophosphate_H2O7P2 + AMP_C10H13N5O7P + Anteisoheptadecanoyllysylphophatidylglycerol_C46H92N2O11P  (cytosol)

29. isotetradecanoyl-lysylphosphatidylglycerol synthesis (rxn10330)
   ATP_C10H13N5O13P3 + L Lysine + H+_H + Diisotetradecanoylphosphatidylglycerol_C34H66O10P → Pyrophosphate_H2O7P2 + AMP_C10H13N5O7P + Isotetradecanoyllysylphophatidylglycerol_C40H80N2O11P  (cytosol)

30. isopentadecanoyl-lysylphosphatidylglycerol synthesis (rxn10331)
   ATP_C10H13N5O13P3 + L Lysine + H+_H + Diisopentadecanoylphosphatidylglycerol_C36H70O10P → Pyrophosphate_H2O7P2 + AMP_C10H13N5O7P + Isopentadecanoyllysylphophatidylglycerol_C42H84N2O11P  (cytosol)

31. anteisopentadecanoyl-lysylphosphatidylglycerol synthesis (rxn10332)
   ATP_C10H13N5O13P3 + L Lysine + H+_H + Dianteisopentadecanoylphosphatidylglycerol_C36H70O10P → Pyrophosphate_H2O7P2 + AMP_C10H13N5O7P + Anteisopentadecanoyllysylphophatidylglycerol_C42H84N2O11P  (cytosol)

32. isohexadecanoyl-lysylphosphatidylglycerol synthesis (rxn10333)
   ATP_C10H13N5O13P3 + L Lysine + H+_H + Diisohexadecanoylphosphatidylglycerol_C38H74O10P → Pyrophosphate_H2O7P2 + AMP_C10H13N5O7P + Isohexadecanoyllysylphophatidylglycerol_C44H88N2O11P  (cytosol)

33. isohexadecanoyl-UDP-glucosyltransferase (diglucosyl) (rxn10279)
   UDP glucose + Monoglucosyl 1,2 diisohexadecanoylglycerol ⇌ UDP_C9H12N2O12P2 + Diglucosyl 1,2 diisohexadecanoylglycerol  (cytosol)
   Genes: MUY_02394

34. isohexadecanoyl-lipoteichoic acid synthesis (n=24), linked, unsubstituted (rxn10297), EC 2.7.8.12
   24 CDP glycerol + Diglucosyl 1,2 diisohexadecanoylglycerol ⇌ 24 CMP_C9H13N3O8P + Isohexadecanoyllipoteichoic_acid (n=24), linked, unsubstituted_C119H232O135P24  (cytosol)
   Genes: MUY_03950

35. isohexadecanoyl-lipoteichoic acid synthesis (n=24), unlinked, D-alanine substituted (rxn10324)
   24 ATP_C10H13N5O13P3 + 24 D Alanine + Isohexadecanoyllipoteichoic_acid (n=24), linked, unsubstituted_C119H232O135P24 → 24 Pyrophosphate_H2O7P2 + 24 AMP_C10H13N5O7P + Isohexadecanoyllipoteichoic_acid (n=24), linked, D_alanine substituted_C191H352N24O159P24  (cytosol)
   Genes: MUY_03927

36. isohexadecanoyl-lipoteichoic acid synthesis (n=24), linked, glucose substituted (rxn10306), EC 2.4.1.52
   24 UDP glucose + Isohexadecanoyllipoteichoic_acid (n=24), linked, unsubstituted_C119H232O135P24 ⇌ 24 UDP_C9H12N2O12P2 + Isohexadecanoyllipoteichoic_acid (n=24), linked, glucose substituted_C263H472O255P24  (cytosol)

37. isopentadecanoyl-UDP-glucosyltransferase (diglucosyl) (rxn10277)
   UDP glucose + Monoglucosyl 1,2 diisopentadecanoylglycerol ⇌ UDP_C9H12N2O12P2 + Diglucosyl 1,2 diisopentadecanoylglycerol  (cytosol)
   Genes: MUY_02394

38. isopentadecanoyl-UDP-glucosyltransferase (triglucosyl) (rxn10250)
   UDP glucose + Diglucosyl 1,2 diisopentadecanoylglycerol ⇌ UDP_C9H12N2O12P2 + Triglucosyl 1,2 diisopentadecanoylglycerol  (cytosol)

39. myristoyl-UDP-glucosyltransferase (diglucosyl) (rxn10272)
   UDP glucose + Monoglucosyl 1,2 dimyristoylglycerol ⇌ UDP_C9H12N2O12P2 + Diglucosyl 1,2 dimyristoylglycerol  (cytosol)
   Genes: MUY_02394

40. myristoyl-lipoteichoic acid synthesis (n=24), linked, unsubstituted (rxn10290), EC 2.7.8.12
   24 CDP glycerol + Diglucosyl 1,2 dimyristoylglycerol ⇌ 24 CMP_C9H13N3O8P + Myristoyllipoteichoic_acid (n=24), linked, unsubstituted_C115H224O135P24  (cytosol)
   Genes: MUY_03950

41. myristoyl-lipoteichoic acid synthesis (n=24), linked, glucose substituted (rxn10299), EC 2.4.1.52
   24 UDP glucose + Myristoyllipoteichoic_acid (n=24), linked, unsubstituted_C115H224O135P24 ⇌ 24 UDP glucose + Myristoyllipoteichoic_acid (n=24), linked, glucose substituted_C259H464O255P24  (cytosol)

42. anteisopentadecanoyl-UDP-glucosyltransferase (diglucosyl) (rxn10278)
   UDP glucose + Monoglucosyl 1,2 dianteisopentadecanoylglycerol ⇌ UDP_C9H12N2O12P2 + Diglucosyl 1,2 dianteisopentadecanoylglycerol  (cytosol)
   Genes: MUY_02394

43. anteisopentadecanoyl-lipoteichoic acid synthesis (n=24), linked, unsubstituted (rxn10296), EC 2.7.8.12
   24 CDP glycerol + Diglucosyl 1,2 dianteisopentadecanoylglycerol ⇌ 24 CMP_C9H13N3O8P + Anteisopentadecanoyllipoteichoic_acid (n=24), linked, unsubstituted_C117H228O135P24  (cytosol)
   Genes: MUY_03950

44. anteisopentadecanoyl-lipoteichoic acid synthesis (n=24), linked, glucose substituted (rxn10305), EC 2.4.1.52
   24 UDP glucose + Anteisopentadecanoyllipoteichoic_acid (n=24), linked, unsubstituted_C117H228O135P24 ⇌ 24 UDP_C9H12N2O12P2 + Anteisopentadecanoyllipoteichoic_acid (n=24), linked, glucose substituted_C261H468O255P24  (cytosol)

45. anteisoheptadecanoyl-UDP-glucosyltransferase (diglucosyl) (rxn10275)
   UDP glucose + Monoglucosyl 1,2 dianteisoheptadecanoylglycerol ⇌ UDP_C9H12N2O12P2 + Diglucosyl 1,2 dianteisoheptadecanoylglycerol  (cytosol)
   Genes: MUY_02394

46. anteisoheptadecanoyl-lipoteichoic acid synthesis (n=24), linked, unsubstituted (rxn10293), EC 2.7.8.12
   24 CDP glycerol + Diglucosyl 1,2 dianteisoheptadecanoylglycerol ⇌ 24 CMP_C9H13N3O8P + Anteisoheptadecanoyllipoteichoic_acid (n=24), linked, unsubstituted_C121H236O135P24  (cytosol)
   Genes: MUY_03950